One subsystem of ptrich_4.1 (samseaver/Biochem_Informed_Mechanistic_Gradient_Opt), a genome-scale metabolic model of an organism or community that the file does not name: 3 reactions and 2 genes.
The model file names no subsystems; reactions are grouped by the subsystem or pathway that their identifiers have in BiGG, VMH, KEGG or MetaCyc, so a group may be only a fragment of its pathway.

- 2 H+ + 1-4-Dihydroxy-2-naphthoate + Phytyl diphosphate => CO2 + PPi + 2-[(2E,7R,11R)-3,7,11,15-tetramethylhexadec-2-en-1-yl]naphthalene-1,4-diol in the stroma. RXN-7568 (EC 2.5.1.-), encoded by Potri.017G050900.
- S-Adenosyl-L-methionine + 2-[(2E,7R,11R)-3,7,11,15-tetramethylhexadec-2-en-1-yl]naphthalene-1,4-diol => S-Adenosyl-homocysteine + 3 H+ + Phytonadiol in the stroma. RXN-7569 (EC 2.1.1.329), encoded by Potri.008G188600.
- Phytyl diphosphate + 1,4-diketo-2-naphthoate => CO2 + PPi + Demethylphylloquinone in the stroma. rxn44318_d0 (EC 2.5.1.130), encoded by Potri.017G050900.

Subsystem: phylloquinol biosynthesis